P1_C12 (Mvgnu/glyclact): Amino Acid Metabolism
Organism: an organism or community that the file does not name
24 reactions and 2 genes.
The model file names no subsystems; reactions are grouped by the subsystem or pathway that their identifiers have in BiGG, VMH, KEGG or MetaCyc, so a group may be only a fragment of its pathway.

1. Acetolactate synthase, EC 2.2.1.6
   (S)-2-Acetolactate + Thiamine diphosphate <-> Hydroxy ethyl Thiamin diphosphate + Pyruvate  (cytosol)

2. Aminopeptidase
   Gly asn L + H2O <-> L-Asparagine + Glycine  (cytosol)
   Genes: FDLLJNEI_03373

3. Aminopeptidase
   Gly asp L + H2O <-> L-Aspartate + Glycine  (cytosol)
   Genes: FDLLJNEI_03373

4. Aminopeptidase
   Ala L asp L + H2O <-> L-Alanine + L-Aspartate  (cytosol)
   Genes: FDLLJNEI_03373

5. Aminopeptidase
   Ala-Gln + H2O <-> L-Alanine + L-Glutamine  (cytosol)
   Genes: FDLLJNEI_03373

6. Aminopeptidase
   H2O + H+ + Met L ala L C8H16N2O3S <-> L-Alanine + L-Methionine  (cytosol)
   Genes: FDLLJNEI_03373

7. Aminopeptidase
   Ala-L-Thr-L + H2O <-> L-Alanine + L-Threonine  (cytosol)
   Genes: FDLLJNEI_03373

8. Aminopeptidase
   L-alanylglycine + H2O <-> L-Alanine + Glycine  (cytosol)
   Genes: FDLLJNEI_03373

9. Aminopeptidase
   Ala L glu L + H2O <-> L-Alanine + L-Glutamate  (cytosol)
   Genes: FDLLJNEI_03373

10. Aminopeptidase
   Ala-Leu + H2O <-> L-Alanine + L-Leucine  (cytosol)
   Genes: FDLLJNEI_03373

11. Aminopeptidase
   Ala-His + H2O <-> L-Alanine + L-Histidine  (cytosol)
   Genes: FDLLJNEI_03373

12. Gly-Leu aminopeptidase
   Gly-Leu + H2O <-> Glycine + L-Leucine + H+  (cytosol)
   Genes: FDLLJNEI_03373

13. Aminopeptidase
   Gly-Gln + H2O <-> L-Glutamine + Glycine  (cytosol)
   Genes: FDLLJNEI_03373

14. Aminopeptidase
   Gly glu L + H2O <-> L-Glutamate + Glycine  (cytosol)
   Genes: FDLLJNEI_03373

15. Aminopeptidase
   Gly-Met + H2O <-> Glycine + L-Methionine  (cytosol)
   Genes: FDLLJNEI_03373

16. Gly-Cys aminopeptidase
   Gly-Cys + H2O <-> L-Cysteine + Glycine + H+  (cytosol)
   Genes: FDLLJNEI_03373

17. Gly-Phe aminopeptidase
   Gly-Phe + H2O <-> Glycine + L-Phenylalanine + H+  (cytosol)
   Genes: FDLLJNEI_03373

18. Gly-Try aminopeptidase
   Gly-Tyr + H2O <-> Glycine + L-Tyrosine + H+  (cytosol)
   Genes: FDLLJNEI_03373

19. Aminopeptidase
   Gly pro L C7H12N2O3 + H2O -> Glycine + H+ + L-Proline  (cytosol)
   Genes: FDLLJNEI_03373

20. Aminopeptidase
   H2O + Lysine-glutamine-glycine tripeptide -> L-Glutamate + Glycine + L-Lysine  (cytosol)
   Genes: FDLLJNEI_03373

21. Aminopeptidase
   Glycine-glycine-glutamine tripeptide + H2O -> L-Glutamine + 2 Glycine  (cytosol)
   Genes: FDLLJNEI_03373

22. Aminopeptidase
   H2O + Serine-glutamine-glycine tripeptide -> L-Glutamate + Glycine + L-Serine  (cytosol)
   Genes: FDLLJNEI_03373

23. Cystathionine gamma-lyase
   O-Acetyl-L-serine + L-Homocysteine -> Acetate + L-Cystathionine + H+  (cytosol)
   Genes: FDLLJNEI_00151

24. 3-phosphoshikimate 1-carboxyvinyltransferase
   Phosphoenolpyruvate + Shikimate 5-phosphate <-> 5-O-(1-Carboxyvinyl)-3-phosphoshikimate + Phosphate  (cytosol)